Starch and sucrose metabolism in Candidatus Nitrospira defluvii
Subsystem of Path2Models BMID000000141150, a genome-scale metabolic model of Candidatus Nitrospira defluvii. It holds 18 reactions and 33 genes.
The model assigns no subsystems; reactions are grouped by the KEGG pathway of their KEGG reaction, so a group may be only a fragment of its pathway. Arrows are two-way because the pipeline did not curate directions.

1. alpha-D-Glucose 6-phosphate ketol-isomerase (MNXR35757_i), EC 5.3.1.9
   beta-D-fructofuranose 6-phosphate(2-) <-> alpha-D-glucose 6-phosphate(2-)  (intracellular)
   Genes: NIDE0356 or MetaCyc_GI4U_353_MONOMER

2. alpha-D-Glucose 1-phosphate 1,6-phosphomutase (MNXR34277_i), EC 5.4.2.10, 5.4.2.2, 5.4.2.5, 5.4.2.6, 5.4.2.8
   alpha-D-glucose 6-phosphate(2-) <-> alpha-D-glucose 1-phosphate(2-)  (intracellular)
   Genes: NIDE2083 or NIDE2983 or MetaCyc_GI4U_2044_MONOMER

3. UTP:alpha-D-glucose-1-phosphate uridylyltransferase (MNXR37123_i), EC 2.7.7.9
   H(+) + diphosphate(3-) + UDP-D-glucose(2-) <-> H(+) + UTP (3-) + alpha-D-glucose 1-phosphate(2-)  (intracellular)
   Genes: NIDE3045 or MetaCyc_GI4U_2989_MONOMER

4. CTP:alpha-D-glucose-1-phosphate cytidylyltransferase (MNXR33817_i), EC 2.7.7.33
   H(+) + diphosphate(3-) + CDP-D-glucose(2-) <-> H(+) + CTP(3-) + alpha-D-glucose 1-phosphate(2-)  (intracellular)
   Genes: NIDE2890 or MetaCyc_GI4U_2838_MONOMER

5. ATP:alpha-D-glucose-1-phosphate adenylyltransferase (MNXR33815_i), EC 2.7.7.27
   H(+) + ATP + alpha-D-glucose 1-phosphate(2-) <-> diphosphate(3-) + ADP-D-glucose  (intracellular)
   Genes: NIDE1796 or MetaCyc_GI4U_1764_MONOMER

6. ADP-glucose:1,4-alpha-D-glucan 4-alpha-D-glucosyltransferase (MNXR59368_i), EC 2.4.1.21
   linear maltodextrin + ADP <-> ADP-D-glucose + linear maltodextrin  (intracellular)
   Genes: NIDE2906

7. 1,4-alpha-D-Glucan:1,4-alpha-D-glucan 6-alpha-D-(1,4-alpha-D-glucano)-transferase (MNXR59322_i), EC 2.4.1.18
   linear maltodextrin <-> starch  (intracellular)
   Genes: NIDE3464 or NIDE3768

8. 1,4-alpha-D-Glucan:orthophosphate alpha-D-glucosyltransferase (MNXR59323_i), EC 2.4.1.1
   linear maltodextrin + alpha-D-glucose 1-phosphate(2-) <-> starch + phosphate  (intracellular)
   Genes: NIDE1289 or NIDE3903

9. 1,4-alpha-D-Glucan:1,4-alpha-D-glucan 4-alpha-D-glycosyltransferase (MNXR59801_i), EC 2.4.1.25
   maltose <-> D-glucopyranose + linear maltodextrin  (intracellular)
   Genes: NIDE1254

10. ADP-glucose: D-glucose 1-alpha-D-glucosyltransferase (MNXR8749_i), EC 2.4.1.245
   H(+) + alpha,alpha-trehalose + ADP <-> D-glucopyranose + ADP-D-glucose  (intracellular)
   Genes: NIDE3904

11. ATP:alpha-D-glucose 6-phosphotransferase (MNXR14890_i), EC 2.7.1.1, 2.7.1.2
   H(+) + alpha-D-glucose 6-phosphate(2-) + ADP <-> ATP + alpha-D-glucose  (intracellular)
   Genes: NIDE0354

12. maltose glucohydrolase (MNXR14508_i), EC 3.2.1.20
   maltose + H2O <-> 2 alpha-D-glucose  (intracellular)
   Genes: NIDE1254

13. alpha-D-Glucose 6-phosphate phosphohydrolase (MNXR14892_i), EC 3.1.3.9
   H2O + alpha-D-glucose 6-phosphate(2-) <-> phosphate + alpha-D-glucose  (intracellular)
   Genes: NIDE0354

14. UDPglucose:D-glucose-6-phosphate 1-alpha-D-glucosyltransferase (MNXR59394_i), EC 2.4.1.15
   H(+) + UDP + alpha,alpha-trehalose 6-phosphate(2-) <-> alpha-D-glucose 6-phosphate(2-) + UDP-D-glucose(2-)  (intracellular)
   Genes: NIDE0144 or NIDE1892 or MetaCyc_GI4U_140_MONOMER or MetaCyc_GI4U_1859_MONOMER

15. UDP-glucose:NAD+ 6-oxidoreductase (MNXR24865_i), EC 1.1.1.22
   H2O + UDP-D-glucose(2-) + 2 NAD(+) <-> 3 H(+) + 2 NADH(2-) + UDP-alpha-D-glucuronate(3-)  (intracellular)
   Genes: NIDE2887 or NIDE4145 or MetaCyc_GI4U_2784_MONOMER or MetaCyc_GI4U_2836_MONOMER or MetaCyc_GI4U_4073_MONOMER

16. UDP-glucuronate 4-epimerase (MNXR5459_i), EC 5.1.3.6
   UDP-alpha-D-galacturonate <-> UDP-alpha-D-glucuronate(3-)  (intracellular)
   Genes: NIDE4172

17. Trehalose-6-phosphate phosphohydrolase (MNXR5121_i), EC 3.1.3.12
   H2O + alpha,alpha-trehalose 6-phosphate(2-) <-> alpha,alpha-trehalose + phosphate  (intracellular)
   Genes: NIDE0145 or MetaCyc_GI4U_141_MONOMER

18. beta-D-Glucose 1-phosphate 1,6-phosphomutase (MNXR6562_i), EC 5.4.2.6
   beta-D-glucose 1-phosphate(2-) <-> beta-D-glucose 6-phosphate(2-)  (intracellular)
   Genes: MetaCyc_GI4U_42_MONOMER or MetaCyc_GI4U_1499_MONOMER

Genes: NIDE0356, MetaCyc_GI4U_353_MONOMER, NIDE2083, NIDE2983, MetaCyc_GI4U_2044_MONOMER, NIDE0354, NIDE3045, MetaCyc_GI4U_2989_MONOMER, NIDE2887, NIDE4145, MetaCyc_GI4U_2784_MONOMER, MetaCyc_GI4U_2836_MONOMER, MetaCyc_GI4U_4073_MONOMER, NIDE2890, MetaCyc_GI4U_2838_MONOMER, NIDE4172, NIDE0144, NIDE1892, MetaCyc_GI4U_140_MONOMER, MetaCyc_GI4U_1859_MONOMER, NIDE1796, MetaCyc_GI4U_1764_MONOMER, NIDE3464, NIDE3768, NIDE0145, MetaCyc_GI4U_141_MONOMER, NIDE1289, NIDE3903, NIDE1254, NIDE2906, NIDE3904, MetaCyc_GI4U_42_MONOMER, MetaCyc_GI4U_1499_MONOMER